Arginine and proline metabolism in an organism or community that the file does not name
Subsystem of SRR9222241.asm1 (Gibbons-Lab/2021_microbiome_course_data), a genome-scale metabolic model of an organism or community that the file does not name. It holds 37 reactions and 24 genes.
The model file names no subsystems; reactions are grouped by the subsystem or pathway that their identifiers have in BiGG, VMH, KEGG or MetaCyc, so a group may be only a fragment of its pathway.

1. Acetylornithine deacetylase, EC 3.5.1.14, 3.5.1.16
   N2-Acetyl-L-ornithine + H2O => Acetate + Ornithine  (cytosol)
   Genes: k79_83_93

2. Ornithine Decarboxylase, EC 4.1.1.17
   H+ + Ornithine => CO2 + Putrescine  (cytosol)
   Genes: k79_113_18 or k79_94_28

3. Putrescine acetyltransferase, EC 2.3.1.57
   Acetyl-CoA + Putrescine => N Acetylputrescine + CoA + H+  (cytosol)
   Genes: k79_31_29 or k79_47_36

4. N acetylputrescine oxygen oxireductase  deaminating, EC 1.4.3.4
   N Acetylputrescine + H2O + O2 => Hydrogen peroxide + N4 Acetylaminobutanal + Ammonium  (cytosol)

5. N4 AcetylaminobutanalNAD oxidoreductase, EC 1.2.1.3
   H2O + N4 Acetylaminobutanal + NAD+ => 4 Acetamidobutanoate + 2 H+ + NADH  (cytosol)
   Genes: k79_109_55

6. Putrescine Transaminase, EC 2.6.1.29, 2.6.1.82
   2-Oxoglutarate + Putrescine => 4-Aminobutanal + L-Glutamate  (cytosol)
   Genes: k79_100_16

7. Aminobutyraldehyde dehydrogenase, EC 1.2.1.-, 1.2.1.19, 1.2.1.3
   4-Aminobutanal + H2O + NAD+ => 4-Aminobutanoate + 2 H+ + NADH  (cytosol)
   Genes: k79_109_55

8. 4-aminobutyrate transaminase, EC 2.6.1.19
   4-Aminobutanoate + 2-Oxoglutarate => L-Glutamate + Succinic semialdehyde  (cytosol)
   Genes: k79_100_16 or k79_44_45

9. N-acetylglutamate synthase, EC 2.3.1.1
   Acetyl-CoA + L-Glutamate => N-Acetyl-L-glutamate + CoA + H+  (cytosol)
   Genes: k79_7_27

10. Acetylornithine transaminase, EC 2.6.1.11
   N2-Acetyl-L-ornithine + 2-Oxoglutarate <=> N-Acetyl-L-glutamate 5-semialdehyde + L-Glutamate  (cytosol)
   Genes: k79_100_16 or k79_44_45

11. Ornithine transaminase, EC 2.6.1.13
   2-Oxoglutarate + Ornithine <=> L-Glutamate 5-semialdehyde + L-Glutamate  (cytosol)
   Genes: k79_100_16

12. L-glutamate 5-semialdehyde dehydratase (spontaneous)
   L-Glutamate 5-semialdehyde => 1-Pyrroline-5-carboxylate + H2O + H+  (cytosol)
   Genes: none (spontaneous)

13. Pyrroline-5-carboxylate reductase, EC 1.5.1.2
   1-Pyrroline-5-carboxylate + 2 H+ + NADPH => NADP+ + L-Proline  (cytosol)
   Genes: k79_72_137

14. Pyrroline-5-carboxylate reductase(nadh), EC 1.5.1.2, 1.5.99.8
   1-Pyrroline-5-carboxylate + 2 H+ + NADH => NAD+ + L-Proline  (cytosol)
   Genes: k79_72_137

15. Glutamate 5-kinase, EC 2.7.2.11
   ATP + L-Glutamate => ADP + L-Glutamate 5-phosphate  (cytosol)

16. Glutamate-5-semialdehyde dehydrogenase, EC 1.2.1.41
   L-Glutamate 5-phosphate + H+ + NADPH => L-Glutamate 5-semialdehyde + NADP+ + Phosphate  (cytosol)

17. Succinate-semialdehyde dehydrogenase (NAD), EC 1.2.1.16, 1.2.1.24
   H2O + NAD+ + Succinic semialdehyde => 2 H+ + NADH + Succinate  (cytosol)
   Genes: k79_109_55 or k79_76_32 or k79_92_70

18. Succinate-semialdehyde dehydrogenase (NADP), EC 1.2.1.16, 1.2.1.79
   H2O + NADP+ + Succinic semialdehyde => 2 H+ + NADPH + Succinate  (cytosol)
   Genes: k79_109_55 or k79_76_32

19. Spermidine synthase, EC 2.5.1.16
   S-Adenosylmethioninamine + Putrescine => 5-Methylthioadenosine + H+ + Spermidine  (cytosol)
   Genes: k79_94_26

20. Methylthioadenosine nucleosidase, EC 3.2.2.16, 3.2.2.9
   5-Methylthioadenosine + H2O => 5-Methylthio-D-ribose + Adenine  (cytosol)
   Genes: k79_9_11

21. 5-methylthioribose kinase, EC 2.7.1.100
   5-Methylthio-D-ribose + ATP => 5-Methylthio-5-deoxy-D-ribose 1-phosphate + ADP + H+  (cytosol)

22. 5-methylthioribose-1-phosphate isomerase, EC 5.3.1.23
   5-Methylthio-5-deoxy-D-ribose 1-phosphate <=> 5-Methylthio-5-deoxy-D-ribulose 1-phosphate  (cytosol)

23. 5-Methylthio-5-deoxy-D-ribulose 1-phosphate dehydratase, EC 4.2.1.109
   5-Methylthio-5-deoxy-D-ribulose 1-phosphate => 2,3-diketo-5-methylthio-1-phosphopentane + H2O  (cytosol)

24. Ornithine carbamoyltransferase, EC 2.1.3.3
   Carbamoyl phosphate + Ornithine <=> L-Citrulline + H+ + Phosphate  (cytosol)

25. Argininosuccinate synthase, EC 6.3.4.5
   L-Aspartate + ATP + L-Citrulline => AMP + N(omega)-(L-Arginino)succinate + H+ + Diphosphate  (cytosol)

26. Argininosuccinate lyase, EC 4.3.2.1
   N(omega)-(L-Arginino)succinate <=> L-Arginine + Fumarate  (cytosol)

27. Arginine decarboxylase, EC 4.1.1.19
   L-Arginine + H+ => Agmatine + CO2  (cytosol)
   Genes: k79_94_28

28. Agmatinase, EC 3.5.3.11
   Agmatine + H2O => Putrescine + Urea  (cytosol)
   Genes: k79_94_25

29. L Arginine pyruvate transaminase, EC 2.6.1.84
   L-Arginine + Pyruvate <=> 2-Oxoarginine + L-Alanine  (cytosol)
   Genes: k79_7_11

30. Adenosylmethionine decarboxylase, EC 4.1.1.50
   S-Adenosyl-L-methionine + H+ => S-Adenosylmethioninamine + CO2  (cytosol)
   Genes: k79_94_27

31. Aminopeptidase (pro-gly)
   H2O + L-Prolinylglycine => Glycine + L-Proline  (cytosol)
   Genes: k79_31_41 or k79_9_49

32. Carbamoyl-phosphate synthase (glutamine-hydrolysing), EC 6.3.5.5
   2 ATP + L-Glutamine + H2O + Bicarbonate => 2 ADP + Carbamoyl phosphate + L-Glutamate + 2 H+ + Phosphate  (cytosol)
   Genes: k79_83_56 or k79_83_58 or k79_83_59 or (k79_83_58 and k79_83_59)

33. L erythro 4 Hydroxyglutamate2 oxoglutarate aminotransferase, EC 2.6.1.23
   2-Oxoglutarate + L erythro 4 Hydroxyglutamate => 4 Hydroxy 2 oxoglutarate + L-Glutamate  (cytosol)
   Genes: k79_52_107 or k79_7_11 or k79_88_23

34. L hydroxyproline reductase  NAD, EC 1.5.1.12, 1.5.1.2
   L 1 Pyrroline 3 hydroxy 5 carboxylate + 2 H+ + NADH => Trans 4 Hydroxy L proline + NAD+  (cytosol)
   Genes: k79_72_137

35. L hydroxyproline reductase  NADP, EC 1.5.1.12, 1.5.1.2
   L 1 Pyrroline 3 hydroxy 5 carboxylate + 2 H+ + NADPH <=> Trans 4 Hydroxy L proline + NADP+  (cytosol)
   Genes: k79_72_137

36. Trans-4-Hydroxy-L-proline:NAD+ 5-oxidoreductase Arginine and proline metabolism EC:1.5.1.2, EC 1.5.1.12
   Trans 4 Hydroxy L proline + NAD+ <=> L 1 Pyrroline 3 hydroxy 5 carboxylate + 2 H+ + NADH  (cytosol)
   Genes: k79_72_137

37. PY5CDHE
   L 1 Pyrroline 3 hydroxy 5 carboxylate + 2 H2O + NADP+ => L erythro 4 Hydroxyglutamate + H+ + NADPH  (cytosol)

Genes: k79_100_16, k79_44_45, k79_109_55, k79_7_27, k79_83_93, k79_94_27, k79_94_25, k79_31_41, k79_9_49, k79_94_28, k79_7_11, k79_83_56, k79_83_58, k79_83_59, k79_52_107, k79_88_23, k79_72_137, k79_9_11, k79_113_18, k79_31_29, k79_47_36, k79_94_26, k79_76_32, k79_92_70